One subsystem of output_orthofinder_from_UTI89 (PaulineGHG/aucomana), a genome-scale metabolic model of an organism or community that the file does not name: 5 reactions and 6 genes.

1. penicillin-binding protein 1A
   2 ditrans,octacis-undecaprenyldiphospho-N-acetyl-(N-acetylglucosaminyl)muramoyl-L-alanyl-γ-D-isoglutaminyl-L-lysyl-(glycyl)5-D-alanyl-D-alanine => H+ + di-trans,octa-cis-undecaprenyl diphosphate + a peptidoglycan dimer (S. aureus)  (cytosol)
   Genes: ECIAI1_3535

2. hypothetical protein
   2 a peptidoglycan dimer (S. aureus) => a peptidoglycan with D,D cross-link (S. aureus) + D-alanine  (cytosol)
   Genes: (ECIAI1_0615) or (ECIAI1_3330) or (ECIAI1_0878)

3. phospho-N-acetylmuramoyl-pentapeptide- transferase
   UDP-N-acetyl-α-D-muramoyl-L-alanyl-γ-D-glutamyl-L-lysyl-D-alanyl-D-alanine + di-trans,octa-cis-undecaprenyl phosphate <=> undecaprenyl-diphospho-N-acetylmuramoyl-L-alanyl-γ-D-glutamyl-L-lysyl- D-alanyl-D-alanine + UMP  (cytosol)
   Genes: ECIAI1_0086

4. UDP-N-acetylglucosamine--N-acetylmuramyl- (pentapeptide) pyrophosphoryl-undecaprenol N-acetylglucosamine transferase
   undecaprenyl-diphospho-N-acetylmuramoyl-L-alanyl-γ-D-glutamyl-L-lysyl- D-alanyl-D-alanine + UDP-N-acetyl-α-D-glucosamine => H+ + ditrans,octacis-undecaprenyldiphospho-N-acetyl-(N-acetyl-β-D-glucosaminyl)muramoyl-L-alanyl-γ-D-glutamyl-L-lysyl-D-alanyl-D-alanine + UDP  (cytosol)
   Genes: ECIAI1_0089

5. penicillin-binding protein 1A
   a peptidoglycan with (L-alanyl-γ-D-glutamyl-L-lysyl-D-alanyl-D-alanine) pentapeptide + ditrans,octacis-undecaprenyldiphospho-N-acetyl-(N-acetyl-β-D-glucosaminyl)muramoyl-L-alanyl-γ-D-glutamyl-L-lysyl-D-alanyl-D-alanine => di-trans,octa-cis-undecaprenyl diphosphate + a peptidoglycan with (L-alanyl-γ-D-glutamyl-L-lysyl-D-alanyl-D-alanine) pentapeptide  (cytosol)
   Genes: ECIAI1_3535

Genes: ECIAI1_0615, ECIAI1_3330, ECIAI1_0878, ECIAI1_3535, ECIAI1_0086, ECIAI1_0089

Subsystem: peptidoglycan biosynthesis II (staphylococci)